One subsystem of 1496.3076.PATRIC.KEGGprot.bhi (csbl/cdifficile_diet_interactions), a genome-scale metabolic model of an organism or community that the file does not name: 15 reactions and 9 genes.
The model file names no subsystems; reactions are grouped by the subsystem or pathway that their identifiers have in BiGG, VMH, KEGG or MetaCyc, so a group may be only a fragment of its pathway.
The model names genes by KEGG entries, such as bbau:AEM51_01765. These are probably homologs, not this organism's own genes.

1. 5-Formyltetrahydrofolate:L-glutamate N-formiminotransferase, EC 2.1.2.5
   5-Formyltetrahydrofolate + L-Glutamate -> N-Formyl-L-glutamate + H+ + Tetrahydrofolate  (cytosol)
   Genes: bbau:AEM51_01765

2. Formate--Tetrahydrofolate Ligase, EC 6.3.4.3
   ATP + Formate + Tetrahydrofolate <-> ADP + Phosphate + 10-Formyltetrahydrofolate  (cytosol)
   Genes: cdf:CD630_07180

3. Methenyltetrahydrofolate Cyclohydrolase, EC 3.5.4.9
   10-Formyltetrahydrofolate + H+ <-> 5-10-Methenyltetrahydrofolate + H2O  (cytosol)
   Genes: pdc:CDIF630_00836

4. Methylenetetrahydrofolate Dehydrogenase (Nadp+), EC 1.5.1.5
   NADPH + 5-10-Methenyltetrahydrofolate <-> 5-10-Methylenetetrahydrofolate + NADP  (cytosol)
   Genes: pdc:CDIF630_00836

5. 5-Methyltetrahydrofolate:Nad+ Oxidoreductase, EC 1.5.1.20
   NADH + H+ + 5-10-Methylenetetrahydrofolate <-> NAD + 5-Methyltetrahydrofolate  (cytosol)
   Genes: cdc:CD196_0667 or tid:Thein_1161

6. 5,10-methylenetetrahydrofolate reductase (FADH)-(NADP), EC 1.5.1.20
   NADPH + H+ + 5-10-Methylenetetrahydrofolate <-> NADP + 5-Methyltetrahydrofolate  (cytosol)
   Genes: cdc:CD196_0667 or tid:Thein_1161

7. 5-Formiminotetrahydrofolate ammonia-lyase (cyclizing), EC 4.3.1.4
   5-Formiminotetrahydrofolate + 2 H+ <-> NH3 + 5-10-Methenyltetrahydrofolate  (cytosol)
   Genes: bbau:AEM51_01765

8. 5,6,7,8-Tetrahydrofolate:Nadp+ Oxidoreductase, EC 1.5.1.3
   Folate + 2 NADPH + 2 H+ <-> 2 NADP + Tetrahydrofolate  (cytosol)
   Genes: dat:HRM2_08780 or magq:MGMAQ_1565

9. 5,6,7,8-tetrahydrofolate:NADP+ oxidoreductase, EC 1.5.1.3
   NADP + Tetrahydrofolate <-> NADPH + H+ + Dihydrofolate  (cytosol)
   Genes: dat:HRM2_08780 or magq:MGMAQ_1565

10. Dihydrofolate:NAD+ oxidoreductase, EC 1.5.1.3
   NAD + Dihydrofolate <-> NADH + H+ + Folate  (cytosol)
   Genes: dat:HRM2_08780 or magq:MGMAQ_1565

11. 5,6,7,8-Tetrahydrofolate:NAD+ oxidoreductase, EC 1.5.1.3
   2 NAD + Tetrahydrofolate <-> 2 NADH + 2 H+ + Folate  (cytosol)
   Genes: dat:HRM2_08780 or magq:MGMAQ_1565

12. Dihydrofolate:NADP+ oxidoreductase, EC 1.5.1.3
   NADP + Dihydrofolate <-> NADPH + H+ + Folate  (cytosol)
   Genes: dat:HRM2_08780 or magq:MGMAQ_1565

13. 5,6,7,8-Tetrahydrofolate:NAD+ oxidoreductase, EC 1.5.1.3
   NADH + H+ + Dihydrofolate <-> NAD + Tetrahydrofolate  (cytosol)
   Genes: dat:HRM2_08780 or magq:MGMAQ_1565

14. RXN-6321, EC 2.1.2.10
   H+ + 5-Formyltetrahydrofolate -> H2O + 5-10-Methenyltetrahydrofolate  (cytosol)
   Genes: dsl:Dacsa_3563

15. 5-Formyltetrahydrofolate Cyclo-Ligase, EC 6.3.3.2
   ATP + 5-Formyltetrahydrofolate -> ADP + Phosphate + 5-10-Methenyltetrahydrofolate  (cytosol)
   Genes: cdc:CD196_3246

Subsystem: One carbon pool by folate